G_Carotenoid biosynthesis in an organism or community that the file does not name
Subsystem of nies144 (asaldivar93/haematococcus_lacustris), a genome-scale metabolic model of an organism or community that the file does not name. It holds 22 reactions and 6 genes.

1. alpha-carotene hydroxylase (zeinoxanthin forming) (CHYA1), EC 1.14.99
   alpha-Carotene + H+ + NADPH + O2 → H2O + NADP+ + Zeinoxanthin  (thylakoid)
   Genes: GFH17396.1 or GFH16569.1

2. zeinoxanthin hydroxylase (ZHY), EC 1.14.99.45
   H+ + NADPH + O2 + Zeinoxanthin → H2O + Lutein + NADP+  (thylakoid)
   Genes: GFH16362.1

3. lutein hydroxylase (LUTH)
   H+ + Lutein + NADPH + O2 ⇌ H2O + Loroxanthin + NADP+  (thylakoid)

4. alpha-carotene hydroxylase (alpha-cryptoxanthin forming) (CHYA2), EC 1.14.99
   alpha-Carotene + H+ + NADPH + O2 → alpha-Cryptoxanthin + H2O + NADP+  (thylakoid)
   Genes: GFH16362.1

5. cryptoxanthin hydroxylase (CXHY), EC 1.14.99.45
   alpha-Cryptoxanthin + H+ + NADPH + O2 → H2O + Lutein + NADP+  (thylakoid)
   Genes: GFH16569.1 or GFH17396.1

6. lycopene cyclase (beta-carotene producing) (LCYB), EC 5.5.1.19
   gamma-Carotene ⇌ beta-Carotene  (thylakoid)
   Genes: GFH18887.1

7. beta-carotene hydroxylase (BCAROH)
   beta-Carotene + H+ + NADPH + O2 ⇌ beta-Cryptoxanthin + H2O + NADP+  (thylakoid)
   Genes: GFH16569.1 or GFH17396.1

8. beta-Cryptoxanthin hydroxylase (BCRPTXANH)
   beta-Cryptoxanthin + H+ + NADPH + O2 ⇌ H2O + NADP+ + Zeaxanthin  (thylakoid)
   Genes: GFH16569.1 or GFH17396.1

9. antheraxanthin:ascorbate oxidoreductase (ANXANASCOR), EC 1.23.5.1
   Antheraxanthin + Ascorbate ⇌ Dehydroascorbate + H2O + Zeaxanthin  (thylakoid)

10. violaxanthin:ascorbate oxidoreductase (VIOXANOR), EC 1.23.5.1
   Ascorbate + Violaxanthin ⇌ Antheraxanthin + Dehydroascorbate + H2O  (thylakoid)

11. antheraxanthin,NADH:oxygen oxidoreductase (ANXANOR), EC 1.14.13.90
   Antheraxanthin + H+ + NADPH + O2 → H2O + NADP+ + Violaxanthin  (thylakoid)
   Genes: GFH20616.1

12. neoxanthin synthase (NEOXANS), EC 5.3.99.9
   Violaxanthin ⇌ Neoxanthin  (thylakoid)
   Genes: GFH18887.1

13. zeaxanthin,NADH:oxygen oxidoreductase (ZAXANOR), EC 1.14.13.90
   H+ + NADPH + O2 + Zeaxanthin → Antheraxanthin + H2O + NADP+  (thylakoid)
   Genes: GFH20616.1

14. beta-carotene ketolase (BCAROKT)
   beta-Carotene + O2 ⇌ Echinenone + H2O  (thylakoid)

15. lycopene cyclase (delta-carotene producing) (LCYD), EC 5.5.1.18
   Lycopene ⇌ delta-Carotene  (chloroplast)
   Genes: GFH18887.1

16. lycopene cyclase (alpha-carotene producing) (LCYA), EC 5.5.1.19
   delta-Carotene ⇌ alpha-Carotene  (chloroplast)
   Genes: GFH18887.1

17. lycopene cyclase (epsilon-carotene producing) (LCYE), EC 5.5.1.18
   delta-Carotene ⇌ epsilon-Carotene  (chloroplast)
   Genes: GFH18887.1

18. lycopene cyclase (gamma-carotene producing) (LCYG), EC 5.5.1.19
   Lycopene ⇌ gamma-Carotene  (chloroplast)
   Genes: GFH18887.1

19. 9-cis-violaxanthin synthesis (CVIOXANS)
   Violaxanthin → 9-cis-violaxanthin  (cytoplasm)

20. 9-cis-violaxanthin dioxygenase (CVIOXAND)
   O2 + 9-cis-violaxanthin → Xanthoxin + C25-Epoxy-apo-aldehyde  (cytoplasm)
   Genes: GFH10157.1

21. xanthoxin dehydrogenase (XANXND)
   NAD+ + Xanthoxin → H+ + NADH + Abscisic aldehyde  (cytoplasm)

22. abscisic-aldehyde oxidase (ABSALDO)
   H2O + O2 + Abscisic aldehyde → H+ + Hydrogen peroxide + Abscisate  (cytoplasm)

Genes: GFH20616.1, GFH16569.1, GFH17396.1, GFH16362.1, GFH18887.1, GFH10157.1